Organism: Mus musculus
Category: Metabolite Pathway / Metabolic

Summary
A triglyceride (TG, triacylglycerol, TAG, or triacylglyceride) is an ester derived from glycerol and three fatty acids. Triglycerides are the main constituents of body fat in humans and other animals, as well as vegetable fat. They are also present in the blood to enable the bidirectional transference of adipose fat and blood glucose from the liver, and are a major component of human skin oils (Wikipedia). De novo biosynthesis of triglycerides is also known as the phosphatidic acid pathway, and it is mainly associated with the liver and adipose tissue. All membrane-localized enzymes are coloured dark green in the image. First, dihydroxyacetone phosphate (or glycerone phosphate) from glycolysis is used by the cytosolic enzyme glycerol-3-phosphate dehydrogenase [NAD(+)] to synthesize sn-glycerol 3-phosphate. Second, the mitochondrial outer membrane enzyme glycerol-3-phosphate acyltransferase esterifies an acyl-group to the sn-1 position of sn-glycerol 3-phosphate to form 1-acyl-sn-glycerol 3-phosphate (lysophosphatidic acid or LPA). The next three steps are localized to the endoplasmic reticulum membrane. The enzyme 1-acyl-sn-glycerol-3-phosphate acyltransferase converts LPA into phosphatidic acid (1,2-diacyl-sn-glycerol 3-phosphate) by esterifying an acyl-group to the sn-2 position of the glycerol backbone. Next, magnesium-dependent phosphatidate phosphatase catalyzes the conversion of phosphatidic acid into diacylglycerol. Last, the enzyme diacylglycerol O-acyltransferase synthesizes triacylglycerol from diacylglycerol and a fatty acyl-CoA.

Reactions
1. NADH + Dihydroxyacetone phosphate + Hydrogen Ion => NAD + Glycerol 3-phosphate; catalyst: Glycerol-3-phosphate dehydrogenase [NAD(+)], cytoplasmic (Gpd1)
2. gamma-Linolenoyl-CoA + Glycerol 3-phosphate => Coenzyme A + LPA(18:3(6Z,9Z,12Z)/0:0); catalyst: Glycerol-3-phosphate acyltransferase 1, mitochondrial (Gpam)
3. Transport: LPA(18:3(6Z,9Z,12Z)/0:0) [Mitochondrial Outer Membrane] => LPA(18:3(6Z,9Z,12Z)/0:0) [Endoplasmic Reticulum Membrane]
4. LPA(18:3(6Z,9Z,12Z)/0:0) + Stearidonoyl-CoA => Coenzyme A + PA(18:3(6Z,9Z,12Z)/18:4(6Z,9Z,12Z,15Z)); catalyst: 1-acyl-sn-glycerol-3-phosphate acyltransferase beta (Agpat2)
5. Water + PA(18:3(6Z,9Z,12Z)/18:4(6Z,9Z,12Z,15Z)) => DG(18:3(6Z,9Z,12Z)/18:4(6Z,9Z,12Z,15Z)/0:0) + Phosphate; catalyst: Phosphatidate phosphatase LPIN1 (Lpin1)
6. DG(18:3(6Z,9Z,12Z)/18:4(6Z,9Z,12Z,15Z)/0:0) + Meadoyl-CoA => Coenzyme A + TG(18:3(6Z,9Z,12Z)/18:4(6Z,9Z,12Z,15Z)/20:3(5Z,8Z,11Z)); catalyst: Diacylglycerol O-acyltransferase 1 (Dgat1)

Linked pathways
Glycolysis via Dihydroxyacetone phosphate

Proteins
Diacylglycerol O-acyltransferase 1 (Dgat1, Q9Z2A7); Glycerol-3-phosphate acyltransferase 1, mitochondrial (Gpam, Q61586); Phosphatidate phosphatase LPIN1 (Lpin1, Q91ZP3); 1-acyl-sn-glycerol-3-phosphate acyltransferase beta (Agpat2, Q8K3K7); Glycerol-3-phosphate dehydrogenase [NAD(+)], cytoplasmic (Gpd1, P13707)

Metabolites
Coenzyme A; DG(18:3(6Z,9Z,12Z)/18:4(6Z,9Z,12Z,15Z)/0:0); Dihydroxyacetone phosphate; Glycerol 3-phosphate; Hydrogen Ion; LPA(18:3(6Z,9Z,12Z)/0:0); Meadoyl-CoA; NAD; NADH; PA(18:3(6Z,9Z,12Z)/18:4(6Z,9Z,12Z,15Z)); Phosphate; Stearidonoyl-CoA; TG(18:3(6Z,9Z,12Z)/18:4(6Z,9Z,12Z,15Z)/20:3(5Z,8Z,11Z)); Water; gamma-Linolenoyl-CoA

References
PMID 8944226, PMID 3027100, PMID 3755721, PMID 3015943, PMID 11792863, PMID 11138012, PMID 16141072

Pathway: De Novo Triacylglycerol Biosynthesis TG(18:3(6Z,9Z,12Z)/18:4(6Z,9Z,12Z,15Z)/20:3(5Z,8Z,11Z)) (SMP0066902, PW067912)